Terpenoid backbone biosynthesis in an organism or community that the file does not name
Subsystem of Escherichia_30 (cgj-tang/MAMBO_MCMC_run), a genome-scale metabolic model of an organism or community that the file does not name. It holds 10 reactions and 4 genes.
The model file names no subsystems; reactions are grouped by the subsystem or pathway that their identifiers have in BiGG, VMH, KEGG or MetaCyc, so a group may be only a fragment of its pathway.

reaction | equation | compartment | EC | gene rule | PMID
rxn03908_c0: ATP: 4-(Cytidine 5'-diphospho)-2-C-methyl-D-erythritol | ATP + 4--cytidine5-diphospho-2-C-methyl-D-erythritol ⇌ ADP + 2-phospho-4--cytidine5-diphospho-2-C-methyl-D-erythritol | cytosol_0 | 2.7.1.148 | kb|g.2944.peg.4647 | -
rxn04113_c0: isopentenyl-diphosphate:NAD(P)+ oxidoreductase | NADPH + H+ + 1-Hydroxy-2-methyl-2-butenyl 4-diphosphate → H2O + NADP + Isopentenyldiphosphate | cytosol_0 | 1.17.1.2 | kb|g.2944.peg.137 | -
rxn00830_c0: Isopentenyl-diphosphate delta3-delta2-isomerase | Isopentenyldiphosphate ⇌ DMAPP | cytosol_0 | 5.3.3.2 | kb|g.2944.peg.4683 | -
rxn04996_c0: dimethyallyl diphosphate:NADP+ oxidoreductase | NADPH + H+ + 1-Hydroxy-2-methyl-2-butenyl 4-diphosphate → H2O + NADP + DMAPP | cytosol_0 | 1.17.1.2 | kb|g.2944.peg.137 | -
rxn03958_c0: 1-Deoxy-D-xylulose-5-phosphate isomeroreductase | NADP + 2-C-methyl-D-erythritol4-phosphate ⇌ NADPH + H+ + 1-deoxy-D-xylulose5-phosphate | cytosol_0 | 1.1.1.267 | kb|g.2944.peg.3203 | -
rxn08756_c0: 1-hydroxy-2-methyl-2-(E)-butenyl 4-diphosphate reductase (ipdp) | NADH + H+ + 1-Hydroxy-2-methyl-2-butenyl 4-diphosphate → H2O + NAD + Isopentenyldiphosphate | cytosol_0 | 1.17.1.2 | kb|g.2944.peg.137 | -
rxn08352_c0: 1-hydroxy-2-methyl-2-(E)-butenyl 4-diphosphate reductase (dmpp) | NADH + H+ + 1-Hydroxy-2-methyl-2-butenyl 4-diphosphate → H2O + NAD + DMAPP | cytosol_0 | 1.17.1.2 | kb|g.2944.peg.137 | -
rxn13477_c0: Hexaprenyl-pyrophosphate-synthase | 3 PPi + all-trans-Hexaprenyl diphosphate → 3 Isopentenyldiphosphate + Farnesyldiphosphate | cytosol_0 | 2.5.1.83 | unknown gene | -
rxn01466_c0: Geranyl-diphosphate:isopentenyl-diphosphate geranyltrans-transferase | PPi + Farnesyldiphosphate → Isopentenyldiphosphate + Geranyldiphosphate | cytosol_0 | 2.5.1.10 | unknown gene | -
rxn01213_c0: Dimethylallyl-diphosphate:isopentenyl-diphosphate | PPi + Geranyldiphosphate → Isopentenyldiphosphate + DMAPP | cytosol_0 | 2.5.1.1 | unknown gene | -